One subsystem of Gut microbiome atlas model msp_0330, a genome-scale metabolic model of Firmicutes bacterium CAG:534 (metagenomic species pangenome msp_0330): 14 reactions.
The model file names no subsystems; reactions are grouped by the subsystem or pathway that their identifiers have in BiGG, VMH, KEGG or MetaCyc, so a group may be only a fragment of its pathway.

1. Acetyl-CoA:carbon-dioxide ligase (ADP-forming), EC 6.4.1.2
   ATP + Acetyl-CoA + H2CO3 <-> ADP + Phosphate + H+ + Malonyl-CoA  (cytosol)

2. malonyl-ACP:[acyl-carrier-protein] transferase, EC 2.3.1.0, 2.3.1.39, 2.3.1.85, 2.3.1.86
   Malonyl-CoA + ACP <-> CoA + Malonyl-acyl-carrierprotein-  (cytosol)

3. Palmitate:CoA ligase (AMP-forming), EC 6.2.1.3
   ATP + CoA + H+ + Palmitate -> PPi + AMP + Palmitoyl-CoA  (cytosol)

4. (3R)-3-Hydroxypalmitoyl-[acyl-carrier-protein]:NADP+ oxidoreductase, EC 1.1.1.100, 2.3.1.85, 2.3.1.86
   NADPH + H+ + 3-oxohexadecanoyl-acp -> NADP + R-3-hydroxypalmitoyl-acyl-carrierprotein-  (cytosol)

5. (3R)-3-Hydroxyhexanoyl-[acyl-carrier-protein]:NADP+ oxidoreductase, EC 1.1.1.100, 2.3.1.85, 2.3.1.86
   NADPH + H+ + 3-Oxohexanoyl-[acp] -> NADP + D-3-Hydroxyhexanoyl-[acp]  (cytosol)

6. (3R)-3-Hydroxydecanoyl-[acyl-carrier-protein]:NADP+ oxidoreductase, EC 1.1.1.100, 2.3.1.85, 2.3.1.86
   NADPH + H+ + 3-oxodecanoyl-acp -> NADP + (R)-3-Hydroxydecanoyl-[acyl-carrier protein]  (cytosol)

7. (3R)-3-Hydroxybutanoyl-[acyl-carrier protein]:NADP+ oxidoreductase, EC 1.1.1.100, 2.3.1.85, 2.3.1.86
   NADP + (R)-3-Hydroxybutanoyl-[acyl-carrier protein] <-> NADPH + H+ + Acetoacetyl-ACP  (cytosol)

8. (3R)-3-Hydroxydodecanoyl-[acyl-carrier-protein]:NADP+ oxidoreductase, EC 1.1.1.100, 2.3.1.85, 2.3.1.86
   NADPH + H+ + 3-oxododecanoyl-acp -> NADP + D-3-Hydroxydodecanoyl-[acp]  (cytosol)

9. (3R)-3-Hydroxyoctanoyl-[acyl-carrier-protein]:NADP+ oxidoreductase, EC 1.1.1.100, 2.3.1.85, 2.3.1.86
   NADPH + H+ + 3-oxooctanoyl-acp -> NADP + (R)-3-Hydroxyoctanoyl-[acyl-carrier protein]  (cytosol)

10. (3R)-3-Hydroxytetradecanoyl-[acyl-carrier-protein]:NADP+, EC 1.1.1.100, 2.3.1.85, 2.3.1.86
   NADPH + H+ + 3-oxotetradecanoyl-acp -> NADP + HMA  (cytosol)

11. Dodecanoyl-[acyl-carrier-protein] hydrolase, EC 3.1.2.21, 3.1.2.14
   H2O + Dodecanoyl-ACP -> H+ + ddca + ACP  (cytosol)

12. 3oxoacyl-acp reductase (c18:0), EC 1.1.1.100
   NADPH + H+ + 3-Oxostearoyl-[acp] -> NADP + 3-Hydroxystearoyl-[acp]  (cytosol)

13. fatty-acyl-ACP hydrolase, EC 3.1.2.14, 3.1.2.-
   H2O + Decanoyl-ACP -> H+ + Decanoate + ACP  (cytosol)

14. fatty-acyl-ACP hydrolase, EC 3.1.2.14, 3.1.2.-
   H2O + Octanoyl-ACP -> H+ + octanoate + ACP  (cytosol)

Subsystem: Fatty acid biosynthesis